NAD metabolism in Bacteroides salyersiae WAL 10018
Subsystem of AGORA2 Bacteroides salyersiae WAL 10018, a genome-scale metabolic model of Bacteroides salyersiae WAL 10018, version 2.01. It holds 18 reactions and 16 genes.

1. L-aspartate oxidase, EC 1.4.3.16
   L-aspartate + Water + O2 => Hydrogen peroxide + Ammonium + Oxaloacetate  (cytosol)
   Genes: g.29562.CDS.2629
   MetaNetX MNXR81763

2. L-aspartate oxidase, EC 1.4.3.16
   L-aspartate + O2 => Hydrogen peroxide + proton + Iminoaspartate  (cytosol)
   Genes: 1121101.3.1927.peg
   MetaNetX MNXR81767

3. quinolinate synthase, EC 4.1.99.-
   Dihydroxyacetone phosphate + Iminoaspartate => 2 Water + hydrogenphosphate + quinolinate(2-)  (cytosol)
   Genes: 1121101.3.1950.peg
   MetaNetX MNXR84092

4. Nicotinate-Nucleotide Diphosphorylase (Carboxylating), EC 2.4.2.19
   2 proton + 5-Phospho-alpha-D-ribose 1-diphosphate + quinolinate(2-) => Carbon dioxide + Nicotinate D-ribonucleotide + Diphosphate  (cytosol)
   Genes: 1121101.3.2745.peg
   Rhea 12736; KEGG R03348; MetaNetX MNXR101980

5. Nicotinate-Nucleotide Adenylyltransferase, EC 2.7.7.1, 2.7.7.18
   ATP + proton + Nicotinate D-ribonucleotide => Deamino-NAD+ + Diphosphate  (cytosol)
   Genes: 1121101.3.3840_4.peg
   Rhea 22863; KEGG R03005; MetaNetX MNXR101978

6. NAD synthase (nh3), EC 6.3.1.5, 6.3.5.1
   ATP + Deamino-NAD+ + Ammonium => AMP + proton + Nicotinamide adenine dinucleotide + Diphosphate  (cytosol)
   Genes: 1121101.3.295.peg
   Rhea 21191; KEGG R00189; MetaNetX MNXR101897

7. NAD Synthase (Glutamine-Hydrolysing), EC 6.3.5.1
   ATP + Deamino-NAD+ + L-glutamine + Water => AMP + L-glutamate + proton + Nicotinamide adenine dinucleotide + Diphosphate  (cytosol)
   Genes: g.29562.CDS.512
   Rhea 24387; KEGG R00257; MetaNetX MNXR97678

8. Nicotinate-nucleotide dimethylbenzimidazole phosphoribosyltransferase, EC 2.4.2.21
   5,6-Dimethylbenzimidazole + Nicotinate D-ribonucleotide => N1-(5-Phospho-alpha-D-ribosyl)-5,6-dimethylbenzimidazole + proton + Nicotinate  (cytosol)
   MetaNetX MNXR3837

9. nucleotide phosphatase, EC 2.4.2.1
   proton + Nicotinate + alpha-D-Ribose 1-phosphate <=> Nicotinate D-ribonucleoside + hydrogenphosphate  (cytosol)
   Genes: g.29562.CDS.270 or g.29562.CDS.4246
   MetaNetX MNXR3856

10. Nicotinate D-Ribonucleoside Kinase, EC 2.7.1.173
   ATP + Nicotinate D-ribonucleoside => ADP + proton + Nicotinate D-ribonucleotide  (cytosol)
   Rhea 25571; KEGG R03347; MetaNetX MNXR101960

11. Nicotinate D-Ribonucleotide Phosphohydrolase, EC 3.1.3.-, 3.1.3.5
   Water + Nicotinate D-ribonucleotide => Nicotinate D-ribonucleoside + hydrogenphosphate  (cytosol)
   Genes: g.29562.CDS.85 or g.29562.CDS.1839 or g.29562.CDS.1433
   Rhea 30938; KEGG R03346; MetaNetX MNXR102027

12. L-aspartate oxidase, EC 1.4.3.16
   L-aspartate + FMN => Reduced FMN + proton + Iminoaspartate  (cytosol)
   Genes: 1121101.3.peg.1927

13. NAD Kinase, EC 2.7.1.23
   ATP + Nicotinamide adenine dinucleotide => ADP + proton + Nicotinamide adenine dinucleotide phosphate  (cytosol)
   Genes: g.29562.CDS.3946
   Rhea 18632; KEGG R00104; MetaNetX MNXR101882

14. NAD kinase (dTTP), EC 2.7.1.23
   dTTP + Nicotinamide adenine dinucleotide => dTDP + proton + Nicotinamide adenine dinucleotide phosphate  (cytosol)
   Genes: g.29562.CDS.3946
   MetaNetX MNXR94325

15. nicotinamide-nucleotide adenylyltransferase, EC 2.7.7.1, 2.7.7.18
   ATP + proton + NMN => Nicotinamide adenine dinucleotide + Diphosphate  (cytosol)
   Genes: g.29562.CDS.3514
   Rhea 21363; KEGG R00137; MetaNetX MNXR95841

16. NMN phosphatase, EC 3.1.3.2
   ADP + proton + NMN => ATP + N-Ribosylnicotinamide  (cytosol)
   Genes: g.29562.CDS.2327
   MetaNetX MNXR4644

17. Purine-Nucleoside Phosphorylase, EC 2.4.2.-, 2.4.2.1
   hydrogenphosphate + N-Ribosylnicotinamide <=> proton + Nicotinamide + alpha-D-Ribose 1-phosphate  (cytosol)
   Genes: g.29562.CDS.4246 or g.29562.CDS.270
   KEGG R02294; MetaNetX MNXR103048

18. nicotinamidase, EC 3.5.1.19
   Water + Nicotinamide => Nicotinate + Ammonium  (cytosol)
   MetaNetX MNXR83458